Energy Metabolism in Hungatella hathewayi DSM 13479
Subsystem of EMBL GEMs Hungatella hathewayi DSM 13479, a genome-scale metabolic model of Hungatella hathewayi DSM 13479. It holds 8 reactions and 9 genes.
The model file names no subsystems; reactions are grouped by the subsystem or pathway that their identifiers have in BiGG, VMH, KEGG or MetaCyc, so a group may be only a fragment of its pathway.

- FADH2 + Menaquinone 8 → FAD + Menaquinol 8 in the cytosol. Menaquinone:FAD oxidoreductase, no gene assigned.
- 2 Fe3+ [extracellular space] + Ubiquinol [cytosol] → 2 Fe2+ [extracellular space] + 2 H+ [extracellular space] + Ubiquinone [cytosol]. Quinon:iron(III) oxidoreductase, no gene assigned.
- 3 H+ [cytosol] + NADH [cytosol] + Ubiquinone [cytosol] → NAD+ [cytosol] + 2 H+ [extracellular space] + Ubiquinol [cytosol]. NADH dehydrogenase, encoded by NQ487_RS25755 or NQ487_RS13690 or NQ487_RS25775 or nuoF.
- 3 H+ + NADH + Ferredoxin (reduced form 4:2) → 2 H2 + NAD+ + Ferredoxin (oxidized form 4:2) in the cytosol. Ferredoxin NADH linked hydrogenase, encoded by (NQ487_RS25755 and NQ487_RS25775 and nuoF) or (NQ487_RS25755 and NQ487_RS25740 and NQ487_RS32025).
- 2 H2 + NADP+ + Ferredoxin (oxidized form 4:2) ⇌ 3 H+ + NADPH + Ferredoxin (reduced form 4:2) in the cytosol. Ferredoxin NADPH linked hydrogenase, encoded by NQ487_RS25755 and NQ487_RS25775 and nuoF.
- FADH2 + 2 NAD+ + Ferredoxin (reduced form 4:2) ⇌ FAD + 2 NADH + Ferredoxin (oxidized form 4:2) in the cytosol. NAD:FAD oxidoreductase, no gene assigned.
- NADH + 2 Rubredoxin oxidized → H+ + NAD+ + 2 Rubredoxin reduced in the cytosol. Rubredoxin oxidoreductase, encoded by WP_006772196.1 and rd.
- 4 H+ + O2 + 4 Rubredoxin reduced → 2 H2O + 4 Rubredoxin oxidized in the cytosol. Rubredoxin oxygen reductase, encoded by rd and NQ487_RS20295.

Genes: NQ487_RS25755, NQ487_RS25775, nuoF, NQ487_RS25740, NQ487_RS32025, NQ487_RS13690, WP_006772196.1, rd, NQ487_RS20295